One subsystem of all_models_refined (auz107/DS_Lab), a genome-scale metabolic model of Aspergillus oryzae: 16 reactions and 13 genes.

reaction | equation | compartment | EC | gene rule | PMID
GTP cyclohydrolase II | GTP_C10H16N5O14P3 → 2,5-diamino-6-hydroxy-4-(5'-phosphoribosylamino)-pyrimidine_C9H16N5O8P + formate_CH2O2 + diphosphate_H4O7P2 | several | - | AO090012000551 | -
Diaminohydroxyphosphoribosylaminopyrimidine deaminase | 2,5-diamino-6-hydroxy-4-(5'-phosphoribosylamino)-pyrimidine_C9H16N5O8P → 5-amino-6-(5-phosphoribosylamino)uracil_C9H15N4O9P + NH3_H3N | several | - | - | -
5-amino-6-(5-phosphoribosylamino)uracil reductase | 5-amino-6-(5-phosphoribosylamino)uracil_C9H15N4O9P + NADPH_C21H30N7O17P3 → 5-amino-6-(5'-phosphoribitylamino)uracil_C9H17N4O9P + NADP(+)_C21H28N7O17P3 | several | - | AO090206000013 | -
Pyrimidine phosphatase | 5-amino-6-(5'-phosphoribitylamino)uracil_C9H17N4O9P + H2O_H2O → 5-amino-6-ribityluracil + phosphate_H3O4P | several | - | - | -
6,7-dimethyl-8-ribityllumazine synthase | 5-amino-6-ribityluracil + 2-hydroxy-3-oxobutyl phosphate_C4H9O6P → 6,7-dimethyl-8-(1-D-ribityl)lumazine_C13H18N4O6 + 2 H2O_H2O + phosphate_H3O4P | several | - | AO090003000004 | -
6,7-dimethyl-8-ribityllumazine synthase | 6,7-dimethyl-8-(1-D-ribityl)lumazine_C13H18N4O6 → 5-amino-6-ribityluracil + riboflavin_C17H20N4O6 | several | - | AO090003000004 | -
Riboflavin kinase | ATP_C10H16N5O13P3 + riboflavin_C17H20N4O6 → ADP_C10H15N5O10P2 + FMN_C17H21N4O9P | several | - | AO090001000701 | -
FMN adenylyltransferase | ATP_C10H16N5O13P3 + FMN_C17H21N4O9P → FAD_C27H33N9O15P2 + diphosphate_H4O7P2 | several | - | AO090023000516 | -
Acid phosphatase | FMN_C17H21N4O9P → phosphate_H3O4P + riboflavin_C17H20N4O6 | several | - | AO090103000338 | -
Acid phosphatase | FMN_C17H21N4O9P → phosphate_H3O4P + riboflavin_C17H20N4O6 | several | - | AO090103000018 | -
Riboflavin synthase | 6,7-dimethyl-8-(1-D-ribityl)lumazine_C13H18N4O6 → 5-amino-6-ribityluracil + riboflavin_C17H20N4O6 | several | - | AO090001000426 | -
GTP cyclohydrolase II | GTP_C10H16N5O14P3 → 2,5-diamino-6-hydroxy-4-(5'-phosphoribosylamino)-pyrimidine_C9H16N5O8P + formate_CH2O2 + diphosphate_H4O7P2 | several | - | AO090701000398 | -
3,4-dihydroxy-2-butanone 4-phosphate synthase | D-ribulose 5-phosphate_C5H11O8P → 2-hydroxy-3-oxobutyl phosphate_C4H9O6P + formate_CH2O2 | several | - | AO090003000439 | -
Acid phosphatase | FMN_C17H21N4O9P → phosphate_H3O4P + riboflavin_C17H20N4O6 | several | - | AO090011000300 | -
Acid phosphatase | FMN_C17H21N4O9P → phosphate_H3O4P + riboflavin_C17H20N4O6 | several | - | AO090011000115 | -
Acid phosphatase | FMN_C17H21N4O9P → phosphate_H3O4P + riboflavin_C17H20N4O6 | several | - | AO090009000416 | -

Subsystem: Riboflavin, FMN and FAD metabolism